One subsystem of Rpom_02 (C-CoMP-STC/rpom-fba), a genome-scale metabolic model of an organism or community that the file does not name: 3 reactions.
The model file names no subsystems; reactions are grouped by the subsystem or pathway that their identifiers have in BiGG, VMH, KEGG or MetaCyc, so a group may be only a fragment of its pathway.

1. L-serine ammonia-lyase, EC 4.3.1.17
   L-serine => ammonium + pyruvate  (cytosol)

2. D-Glycerate:NADP+ 2-oxidoreductase, EC 1.1.1.-
   (R)-glycerate + NADP+ <=> NADPH + hydroxypyruvate + H+  (cytosol)

3. L-Serine hydro-lyase (adding indoleglycerol-phosphate), EC 4.2.1.20
   (1S,2R)-1-C-(indol-3-yl)glycerol 3-phosphate + L-serine <=> D-glyceraldehyde 3-phosphate + L-tryptophan + H2O  (cytosol)

Subsystem: Glycine, serine and threonine metabolism